Folate biosynthesis in an organism or community that the file does not name
Subsystem of SRR9220221.asm1 (Gibbons-Lab/2021_microbiome_course_data), a genome-scale metabolic model of an organism or community that the file does not name. It holds 5 reactions and 5 genes.
The model file names no subsystems; reactions are grouped by the subsystem or pathway that their identifiers have in BiGG, VMH, KEGG or MetaCyc, so a group may be only a fragment of its pathway.

reaction | equation | compartment | EC | gene rule | PMID
DHFOR: Dihydrofolate:NAD+ oxidoreductase | Folate + H+ + Nicotinamide adenine dinucleotide - reduced => 7,8-Dihydrofolate + Nicotinamide adenine dinucleotide | cytosol | 1.5.1.3 | k141_231_47 or k141_273_63 | -
DHNPA_1: Dihydroneopterin aldolase | Dihydroneopterin => 2 Amino 4 hydroxy 6 hydroxymethyl 7 8 dihydropteridine + Glycolaldehyde | cytosol | - | k141_156_21 or k141_21_9 | -
DHPS: Dihydropteroate synthase | 2 Amino 4 hydroxy 6 hydroxymethyl 7 8 dihydropteridine + 4-Aminobenzoate => Dihydropteroate + H2O | cytosol | - | k141_72_46 | -
THFOR1: 5,6,7,8-Tetrahydrofolate:NAD+ oxidoreductase | Folate + 2 H+ + 2 Nicotinamide adenine dinucleotide - reduced => 2 Nicotinamide adenine dinucleotide + 5,6,7,8-Tetrahydrofolate | cytosol | 1.5.1.3 | k141_231_47 or k141_273_63 | -
THFOR2: 5,6,7,8-Tetrahydrofolate:NADP+ oxidoreductase | Folate + 2 H+ + 2 Nicotinamide adenine dinucleotide phosphate - reduced => 2 Nicotinamide adenine dinucleotide phosphate + 5,6,7,8-Tetrahydrofolate | cytosol | 1.5.1.3 | k141_231_47 or k141_273_63 | -

Genes: k141_231_47, k141_273_63, k141_156_21, k141_21_9, k141_72_46